Fatty acid elongation in Verrucomicrobiales bacterium
Subsystem of 2026801.0 (lanl/friendlyNets), a genome-scale metabolic model of Verrucomicrobiales bacterium. It holds 13 reactions and 3 genes.
The model file names no subsystems; reactions are grouped by the subsystem or pathway that their identifiers have in BiGG, VMH, KEGG or MetaCyc, so a group may be only a fragment of its pathway.

reaction | equation | compartment | EC | gene rule | PMID
Hexanoyl-CoA:acetyl-CoA C-acyltransferase | Hexanoyl-CoA + Acetyl-CoA <-> 3-Oxooctanoyl-CoA + CoA | cytosol | 2.3.1.16 | HBJ83830.1 or HBJ83933.1 | -
(S)-Hydroxydecanoyl-CoA hydro-lyase | (S)-Hydroxydecanoyl-CoA <-> (2E)-Decenoyl-CoA + H2O | cytosol | 4.2.1.17, 4.2.1.74 | HBJ83829.1 | -
(S)-3-Hydroxydodecanoyl-CoA hydro-lyase | (S)-3-Hydroxydodecanoyl-CoA <-> H2O + (2E)-Dodecenoyl-CoA | cytosol | 4.2.1.17, 4.2.1.74 | HBJ83829.1 | -
(S)-3-Hydroxyhexadecanoyl-CoA hydro-lyase | (S)-3-Hydroxyhexadecanoyl-CoA <-> (2E)-Hexadecenoyl-CoA + H2O | cytosol | 4.2.1.17, 4.2.1.74 | HBJ83829.1 | -
Octanoyl-CoA:acetyl-CoA C-acyltransferase | Acetyl-CoA + Octanoyl-CoA <-> 3-Oxodecanoyl-CoA + CoA | cytosol | 2.3.1.16 | HBJ83830.1 or HBJ83933.1 or HBJ83830.1 or HBJ83933.1 | -
myristoyl-CoA:acetylCoA C-myristoyltransferase | Acetyl-CoA + Myristoyl-CoA <-> 3-Oxopalmitoyl-CoA + CoA | cytosol | 2.3.1.155, 2.3.1.16 | HBJ83830.1 or HBJ83933.1 | -
(S)-Hydroxyoctanoyl-CoA hydro-lyase | (S)-Hydroxyoctanoyl-CoA <-> H2O + (2E)-Octenoyl-CoA | cytosol | 4.2.1.17, 4.2.1.74 | HBJ83829.1 | -
Decanoyl-CoA:acetyl-CoA C-acyltransferase | Acetyl-CoA + Decanoyl-CoA <-> 3-Oxododecanoyl-CoA + CoA | cytosol | 2.3.1.16 | HBJ83830.1 or HBJ83933.1 or HBJ83830.1 or HBJ83933.1 | -
(S)-Hydroxyhexanoyl-CoA:NAD+ oxidoreductase | (S)-Hydroxyhexanoyl-CoA + NAD <-> 3-Oxohexanoyl-CoA + NADH + H+ | cytosol | 1.1.1.211, 1.1.1.35 | HBJ83829.1 | -
butanoyl-CoA:acetyl-CoA C-butanoyltransferase | Acetyl-CoA + Butyryl-CoA <-> CoA + 3-Oxohexanoyl-CoA | cytosol | 2.3.1.16, 2.3.1.9 | HBJ83830.1 or HBJ83933.1 or HBJ83830.1 or HBJ83933.1 | -
(S)-3-Hydroxytetradecanoyl-CoA hydro-lyase | (S)-3-Hydroxytetradecanoyl-CoA <-> H2O + (2E)-Tetradecenoyl-CoA | cytosol | 4.2.1.17, 4.2.1.74 | HBJ83829.1 | -
(S)-Hydroxyhexanoyl-CoA hydro-lyase | (S)-Hydroxyhexanoyl-CoA <-> H2O + (2E)-Hexenoyl-CoA | cytosol | 4.2.1.-, 4.2.1.17, 4.2.1.74 | HBJ83829.1 | -
Lauroyl-CoA:acetyl-CoA C-acyltransferase | Acetyl-CoA + Lauroyl-CoA <-> 3-Oxotetradecanoyl-CoA + CoA | cytosol | 2.3.1.16 | HBJ83830.1 or HBJ83933.1 or HBJ83830.1 or HBJ83933.1 | -